Pyrimidine metabolism in an organism or community that the file does not name
Subsystem of MEint1363 (joshamilton/Hamilton_acI_2017), a genome-scale metabolic model of an organism or community that the file does not name. It holds 13 reactions and 16 genes.
The model file names no subsystems; reactions are grouped by the subsystem or pathway that their identifiers have in BiGG, VMH, KEGG or MetaCyc, so a group may be only a fragment of its pathway.

reaction | equation | compartment | EC | gene rule | PMID
Carbamoyl-phosphate:L-aspartate carbamoyltransferase | L-Aspartate + Carbamoylphosphate → N-Carbamoyl-L-aspartate | cytosol | 2.1.3.2 | MEint1363_CDS_1759 | -
(S)-Dihydroorotate amidohydrolase | S-Dihydroorotate ⇌ N-Carbamoyl-L-aspartate | cytosol | 3.5.2.3 | MEint1363_CDS_1758 | -
Orotidine-5'-phosphate carboxy-lyase | Orotidylic acid → UMP | cytosol | 4.1.1.23 | MEint1363_CDS_1753 | -
ATP:thymidine 5'-phosphotransferase | Thymidine ⇌ dTMP | cytosol | 2.7.1.21 | MEint1363_CDS_1734 | -
Cytidine aminohydrolase | Cytidine → Uridine | cytosol | 3.5.4.5 | MEint1363_CDS_1003 or MEint1363_CDS_1012 | -
(S)-Dihydroorotate:oxygen oxidoreductase | S-Dihydroorotate → Orotate | cytosol | 1.3.3.1, 1.3.98.1 | MEint1363_CDS_1755 and MEint1363_CDS_1754 | -
Deoxycytidine aminohydrolase | Deoxycytidine → Deoxyuridine | cytosol | 3.5.4.14, 3.5.4.5 | MEint1363_CDS_1003 or MEint1363_CDS_1012 | -
ATP:deoxyuridine 5'-phosphotransferase | Deoxyuridine ⇌ dUMP | cytosol | 2.7.1.21 | MEint1363_CDS_1734 | -
deoxyuridine:orthophosphate 2-deoxy-D-ribosyltransferase | Deoxyuridine ⇌ Uracil + deoxyribose-1-phosphate | cytosol | 2.4.2.1, 2.4.2.23, 2.4.2.3 | MEint1363_CDS_993 | -
UMP:pyrophosphate phosphoribosyltransferase | Uracil + PRPP → UMP | cytosol | 2.4.2.9 | MEint1363_CDS_1760 and MEint1363_CDS_1760 | -
Uracil hydro-lyase (adding D-ribose 5-phosphate) | Uracil + ribose-5-phosphate → Pseudouridine 5'-phosphate | cytosol | 3.2.-.-, 4.2.1.70 | (MEint1363_CDS_1276 and MEint1363_CDS_1472) or unknown genes and MEint1363_CDS_1574 and unknown genes | -
Thymidine:orthophosphate deoxyribosyltransferase | Thymidine ⇌ Thymine + deoxyribose-1-phosphate | cytosol | 2.4.2.2, 2.4.2.4 | MEint1363_CDS_1002 or MEint1363_CDS_1011 | -
TRDR | trdox ⇌ trdrd | cytosol | 1.6.4.5, 1.8.1.9 | MEint1363_CDS_1883 | -

Genes: MEint1363_CDS_1759, MEint1363_CDS_1734, MEint1363_CDS_1753, MEint1363_CDS_1003, MEint1363_CDS_1012, MEint1363_CDS_1760, MEint1363_CDS_1276, MEint1363_CDS_1472, MEint1363_CDS_1574, MEint1363_CDS_1755, MEint1363_CDS_1754, MEint1363_CDS_1758, MEint1363_CDS_1002, MEint1363_CDS_1011, MEint1363_CDS_1883, MEint1363_CDS_993